One subsystem of manualGapfilling (sysbiolux/ISB705MetabolicNetworkModeling), a genome-scale metabolic model of Arabidopsis thaliana: 2 reactions and 1 gene.

- Maltose_p [unknownCompartment6] => Maltose_c [unknownCompartment3]. maltose transmembrane transporter activity, starch catabolic process, chloroplast inner membrane, encoded by RCP1 [AT5G17520]. GENE_LIST: AT5G17520
Gene Name: MEX1  K3M16.90
Enzyme Name: maltose transmembrane transporter activity, starch catabolic process, chloroplast inner membrane
EC:
Boundary reactions, unknownCompartment3, leaves the system: Maltose_c.

Subsystem: Maltose transporter